One subsystem of Yoonia_vestfoldensis (zimmermann-kogadeeva-group/Practical_Metabolic_modelling), a genome-scale metabolic model of Yoonia vestfoldensis: 3 reactions and 5 genes.
The model file names no subsystems; reactions are grouped by the subsystem or pathway that their identifiers have in BiGG, VMH, KEGG or MetaCyc, so a group may be only a fragment of its pathway.

1. Pyruvate carboxylase, EC 6.4.1.1
   ATP + Bicarbonate + Pyruvate => ADP + H+ + Oxaloacetate + Phosphate  (cytosol)
   Genes: 314232_SAMN02436109_GCA_000152785_01441

2. Pyruvate dehydrogenase (dihydrolipoamide dehydrogenase) reversible, EC 1.8.1.4
   Dihydrolipoamide + Nicotinamide adenine dinucleotide => H+ + Lipoamide + Nicotinamide adenine dinucleotide - reduced  (cytosol)
   Genes: 314232_SAMN02436109_GCA_000152785_00081 or 314232_SAMN02436109_GCA_000152785_00559 or 314232_SAMN02436109_GCA_000152785_02855

3. Oxoglutarate dehydrogenase (lipoamide), EC 1.2.4.2
   2-Oxoglutarate + H+ + Lipoamide <=> CO2 + S Succinyldihydrolipoamide  (cytosol)
   Genes: 314232_SAMN02436109_GCA_000152785_02858

Subsystem: TCA cycle